Cell Envelope Biosynthesis in an organism or community that the file does not name
Subsystem of bin35.mdl (vicru93/Community-scale-metabolic-modelling-in-AD), a genome-scale metabolic model of an organism or community that the file does not name. It holds 3 reactions and 4 genes.
The model file names no subsystems; reactions are grouped by the subsystem or pathway that their identifiers have in BiGG, VMH, KEGG or MetaCyc, so a group may be only a fragment of its pathway.

- ATP + ACP + hexadecenoate → PPi + AMP + 2 H+ + Hexadecenoyl-ACP in the cytosol. acyl-[acyl-carrier-protein] synthetase  (n-C16:1) (EC 6.2.1.20), encoded by bin35.fa_assembly.RAST.CDS.1714 and bin35.fa_assembly.RAST.CDS.2096 and bin35.fa_assembly.RAST.CDS.1714_mRNA and bin35.fa_assembly.RAST.CDS.2096_mRNA.
- ATP + ddca + ACP → PPi + AMP + H+ + Dodecanoyl-ACP in the cytosol. laurate-[acyl-carrier-protein] ligase (EC 6.2.1.20), encoded by bin35.fa_assembly.RAST.CDS.1714 and bin35.fa_assembly.RAST.CDS.2096 and bin35.fa_assembly.RAST.CDS.1714_mRNA and bin35.fa_assembly.RAST.CDS.2096_mRNA.
- ATP + ACP + tetradecenoate → PPi + AMP + 2 H+ + Tetradecenoyl-ACP in the cytosol. acyl-[acyl-carrier-protein] synthetase  (n-C14:1) (EC 6.2.1.20), encoded by bin35.fa_assembly.RAST.CDS.1714 and bin35.fa_assembly.RAST.CDS.2096 and bin35.fa_assembly.RAST.CDS.1714_mRNA and bin35.fa_assembly.RAST.CDS.2096_mRNA.